Model Exported from COBRA Toolbox (hongzhonglu/yeast_GEM_multi_omics_analysis): Transport [c, g]
Organism: Saccharomyces cerevisiae S288C
13 reactions and 1 gene.

1. GDP-mannose antiport
   GDP-alpha-D-mannose (s_0743) + GMP (s_0783) => GDP-alpha-D-mannose (s_0744) + GMP (s_0782)  (cytoplasm)
   Genes: VRG4

2. GDP-alpha-D-mannose transport
   GDP-alpha-D-mannose (s_0743) <=> GDP-alpha-D-mannose (s_0744)  (cytoplasm)
   Genes: VRG4

3. GDP transport
   GDP (s_0740) <=> GDP (s_0739)  (cytoplasm)

4. H+ diffusion
   H+ (s_0794) <=> H+ (s_0797)  (cytoplasm)

5. water diffusion
   H2O (s_0803) <=> H2O (s_0806)  (cytoplasm)

6. ceramide transport
   ceramide backbone (s_3721) => ceramide backbone (s_3722)  (cytoplasm)
   Note: pseudo-reaction part of the SLIMEr formalism (PR #112); units in mg/gDWh

7. inositol phosphomannosylinositol phosphoceramide transport
   inositol phosphomannosylinositol phosphoceramide backbone (s_0859) => inositol phosphomannosylinositol phosphoceramide backbone (s_3723)  (cytoplasm)
   Note: pseudo-reaction part of the SLIMEr formalism (PR #112); units in mg/gDWh

8. inositol-P-ceramide transport
   inositol-P-ceramide backbone (s_0892) => inositol-P-ceramide backbone (s_3724)  (cytoplasm)
   Note: pseudo-reaction part of the SLIMEr formalism (PR #112); units in mg/gDWh

9. mannosylinositol phosphorylceramide transport
   mannosylinositol phosphorylceramide backbone (s_1114) => mannosylinositol phosphorylceramide backbone (s_3725)  (cytoplasm)
   Note: pseudo-reaction part of the SLIMEr formalism (PR #112); units in mg/gDWh

10. phosphate transport
   phosphate (s_1322) <=> phosphate (s_1325)  (cytoplasm)

11. UDP transport
   UDP (s_1538) <=> UDP (s_1539)  (cytoplasm)
   Note: added after Gapfilling (PR #185); unknown transporter

12. UMP transport
   UMP (s_1545) <=> UMP (s_1546)  (cytoplasm)

13. UDP-N-acetyl-alpha-D-glucosamine transport
   UDP-N-acetyl-alpha-D-glucosamine (s_1544) <=> UDP-N-acetyl-alpha-D-glucosamine (s_4025)  (cytoplasm)